One subsystem of 909952.3 (emmamglass/PATHGENN), a genome-scale metabolic model of Cutibacterium acnes 266: 4 reactions and 4 genes.
The model file names no subsystems; reactions are grouped by the subsystem or pathway that their identifiers have in BiGG, VMH, KEGG or MetaCyc, so a group may be only a fragment of its pathway.
The model names genes by KEGG entries, such as paw:PAZ_c04780. These are probably homologs, not this organism's own genes.

- 3-Oxopropanoate + NAD + CoA <-> NADH + CO2 + Acetyl-CoA in the cytosol. 3-Oxopropanoate:NAD+ oxidoreductase (decarboxylating, (EC 1.2.1.18, 1.2.1.27), encoded by paw:PAZ_c04780.
- NADP + CoA + 3-Oxopropanoate <-> NADPH + CO2 + Acetyl-CoA in the cytosol. 3-Oxopropanoate:NADP+ oxidoreductase (decarboxylating, (EC 1.2.1.18), encoded by paw:PAZ_c04780.
- 3-Aminopropanal + H2O + NAD <-> NADH + 2 H+ + beta-Alanine in the cytosol. 3-aminopropanal:NAD+ oxidoreductase (EC 1.2.1.-, 1.2.1.19, 1.2.1.3), encoded by sld:T261_0279.
- 3-Hydroxypropanoyl-CoA <-> H2O + Acrylyl-CoA in the cytosol. 3-Hydroxypropionyl-CoA hydro-lyase (EC 4.2.1.116, 4.2.1.17), encoded by pak:HMPREF0675_4955 or dex:HWD60_13890.

Genes: paw:PAZ_c04780, sld:T261_0279, pak:HMPREF0675_4955, dex:HWD60_13890

Subsystem: beta-Alanine metabolism